Inositol phosphate metabolism in Staphylococcus aureus subsp aureus 21236
Subsystem of AGORA2 Staphylococcus aureus subsp aureus 21236, a genome-scale metabolic model of Staphylococcus aureus subsp aureus 21236, version 2.01. It holds 3 reactions and 1 gene.

1. Myo-Inositol 1-Phosphatase, EC 3.1.3.25
   H2O + 1D-myo-inositol 1-phosphate(2-) -> myo-inositol + phosphate  (cytosol)
   Genes: SA21236_RS06955

2. Myo-Inositol 3-Phosphatase, EC 3.1.3.25
   H2O + 1D-myo-inositol 3-phosphate(2-) -> myo-inositol + phosphate  (cytosol)
   Genes: SA21236_RS06955

3. Myo-Inositol 4-Phosphatase, EC 3.1.3.25
   H2O + 1D-myo-inositol 4-phosphate(2-) -> myo-inositol + phosphate  (cytosol)
   Genes: SA21236_RS06955